filtered-Reactions.tbl (DriesClose/Validation-PaRMMoSaHN): L-aspartate degradation I
Organism: an organism or community that the file does not name
7 reactions and 2 genes.

1. L-Aspartate:2-oxoglutarate aminotransferase, EC 2.6.1.1
   2-Oxoglutarate + L-Aspartate <-> L-Glutamate + Oxaloacetate  (cytosol)
   Genes: BPNJPA_14310

2. L-Phenylalanine:2-oxoglutarate aminotransferase, EC 2.6.1.1, 2.6.1.57, 2.6.1.27
   2-Oxoglutarate + L-Phenylalanine <-> L-Glutamate + Phenylpyruvate  (cytosol)
   Genes: BPNJPA_09290 or BPNJPA_14310

3. L-Tyrosine:2-oxoglutarate aminotransferase, EC 2.6.1.1
   2-Oxoglutarate + L-Tyrosine <-> L-Glutamate + p-hydroxyphenylpyruvate  (cytosol)
   Genes: BPNJPA_09290 or BPNJPA_14310

4. L-Cysteine:2-oxoglutarate aminotransferase, EC 2.6.1.1
   2-Oxoglutarate + L-Cysteine <-> L-Glutamate + Mercaptopyruvate  (cytosol)
   Genes: BPNJPA_14310

5. L-Cysteate:2-oxoglutarate aminotransferase, EC 2.6.1.1
   2-Oxoglutarate + L-Cysteate <-> L-Glutamate + 3-Sulfopyruvate  (cytosol)
   Genes: BPNJPA_14310

6. 3-Sulfino-L-alanine:2-oxoglutarate aminotransferase, EC 2.6.1.1
   2-Oxoglutarate + 3-Sulfinoalanine <-> L-Glutamate + 3-Sulfinopyruvate  (cytosol)
   Genes: BPNJPA_14310

7. L-erythro-4-Hydroxyglutamate:2-oxoglutarate aminotransferase, EC 2.6.1.1
   2-Oxoglutarate + (2S,4R)-2-amino-4-hydroxypentanedioate <-> L-Glutamate + (2R)-2-hydroxy-4-oxopentanedioate  (cytosol)
   Genes: BPNJPA_14310

Genes: BPNJPA_14310, BPNJPA_09290